One subsystem of E_rectale (behzadk/ParaGEM), a genome-scale metabolic model of an organism or community that the file does not name: 66 reactions and 45 genes.
The model file names no subsystems; reactions are grouped by the subsystem or pathway that their identifiers have in BiGG, VMH, KEGG or MetaCyc, so a group may be only a fragment of its pathway.

1. 2  hydroxymethyl phenol transport inout via proton symport
   H+ [extracellular space] + 2 Hydroxymethyl phenol [extracellular space] ⇌ H+ [cytosol] + 2 Hydroxymethyl phenol [cytosol]

2. 5 Methylthio D ribose transport inout via proton symport
   5-Methylthio-D-ribose [extracellular space] + H+ [extracellular space] ⇌ 5-Methylthio-D-ribose [cytosol] + H+ [cytosol]

3. 4 aminobenzoate extracellular to cytosol
   4-Aminobenzoate [extracellular space] ⇌ 4-Aminobenzoate [cytosol]

4. N-Acetyl-D-glucosamine transport via PEP:Pyr PTS
   Phosphoenolpyruvate [cytosol] + N-Acetyl-D-glucosamine [extracellular space] → N-Acetyl-D-glucosamine 6-phosphate [cytosol] + Pyruvate [cytosol]
   Genes: CBK90033_1 or (CBK89278_1 and CBK89279_1 and CBK90033_1)

5. N acetyl D mannosamine proton symport
   N-Acetyl-D-mannosamine [extracellular space] + H+ [extracellular space] → N-Acetyl-D-mannosamine [cytosol] + H+ [cytosol]

6. Adenosine transport in via proton symport
   Adenosine [extracellular space] + H+ [extracellular space] → Adenosine [cytosol] + H+ [cytosol]

7. L-arabinose transport via proton symport
   L-Arabinose [extracellular space] + H+ [extracellular space] ⇌ L-Arabinose [cytosol] + H+ [cytosol]
   Genes: CBK90191_1

8. Arbutin transport via PEPPyr PTS
   Phosphoenolpyruvate [cytosol] + Arbutin [extracellular space] → Arbutin 6-phosphate [cytosol] + Pyruvate [cytosol]
   Genes: CBK89278_1 and CBK89279_1 and CBK90032_1

9. Cadmium transport out via ABC system, EC 3.6.3.46
   ATP [cytosol] + Cadmium [cytosol] + H2O [cytosol] → ADP [cytosol] + H+ [cytosol] + Phosphate [cytosol] + Cadmium [extracellular space]
   Genes: CBK89983_1 or CBK91263_1

10. Oligo-cellulose (6) transport via ABC system
   ATP [cytosol] + H2O [cytosol] + Cellulose (n=6 repeating units) [extracellular space] → ADP [cytosol] + H+ [cytosol] + Phosphate [cytosol] + Cellulose (n=6 repeating units) [cytosol]

11. Citrulline reversible transport via proton symport
   H+ [extracellular space] + L-Citrulline [extracellular space] ⇌ L-Citrulline [cytosol] + H+ [cytosol]

12. Citrate transport in via Mn complex
   Citrate [extracellular space] + H+ [extracellular space] + Mn2+ [extracellular space] → Citrate [cytosol] + H+ [cytosol] + Mn2+ [cytosol]

13. Cobalt transport via ABC system
   ATP [cytosol] + H2O [cytosol] + Co2+ [extracellular space] → ADP [cytosol] + Co2+ [cytosol] + H+ [cytosol] + Phosphate [cytosol]
   Genes: CBK89919_1 and CBK89920_1 and CBK89921_1

14. Copper export via ATPase, EC 3.6.3.4
   ATP [cytosol] + Cu2+ [cytosol] + H2O [cytosol] → ADP [cytosol] + H+ [cytosol] + Phosphate [cytosol] + Cu2+ [extracellular space]
   Genes: CBK89461_1

15. D-alanine transport via proton symport
   D-Alanine [extracellular space] + H+ [extracellular space] ⇌ D-Alanine [cytosol] + H+ [cytosol]
   Genes: CBK89762_1 or CBK90186_1

16. Dextrin transport in via proton symport
   H+ [extracellular space] + Dextrin [extracellular space] → H+ [cytosol] + Dextrin [cytosol]

17. Dipeptide transport via ABC system  cgly
   ATP [cytosol] + H2O [cytosol] + Cys-Gly [extracellular space] → ADP [cytosol] + Cys-Gly [cytosol] + H+ [cytosol] + Phosphate [cytosol]
   Genes: CBK91032_1 and CBK91033_1 and CBK91034_1 and CBK91036_1

18. D-serine transport via proton symport
   H+ [extracellular space] + D-Serine [extracellular space] ⇌ H+ [cytosol] + D-Serine [cytosol]
   Genes: CBK89762_1

19. Iron (II) transport via ABC system
   ATP [cytosol] + H2O [cytosol] + Fe2+ [extracellular space] → ADP [cytosol] + Fe2+ [cytosol] + H+ [cytosol] + Phosphate [cytosol]
   Genes: CBK90380_1 or CBK91317_1 or (CBK90932_1 and CBK90933_1)

20. Folate transport via proton simport
   H+ [extracellular space] + Folate [extracellular space] ⇌ H+ [cytosol] + Folate [cytosol]

21. D-fructose transport via PEP:Pyr PTS
   Phosphoenolpyruvate [cytosol] + D-Fructose [extracellular space] → D-Fructose 1-phosphate [cytosol] + Pyruvate [cytosol]
   Genes: CBK91806_1 or (CBK89278_1 and CBK89279_1 and CBK91806_1)

22. D-galactose transport via ABC system, EC 3.6.3.17
   ATP [cytosol] + H2O [cytosol] + D-Galactose [extracellular space] → ADP [cytosol] + D-Galactose [cytosol] + H+ [cytosol] + Phosphate [cytosol]
   Genes: CBK89374_1 or (CBK89369_1 and CBK89370_1 and CBK89374_1)

23. Galactitol transport via PEP:Pyr PTS
   Phosphoenolpyruvate [cytosol] + Galactitol [extracellular space] → Galactitol 1-phosphate [cytosol] + Pyruvate [cytosol]

24. D-glucosamine transport via PEP:Pyr PTS
   Phosphoenolpyruvate [cytosol] + D-Glucosamine [extracellular space] → D-Glucosamine 6-phosphate [cytosol] + Pyruvate [cytosol]
   Genes: CBK89278_1 and CBK89279_1 and CBK90032_1

25. D-glucose transport via PEP:Pyr PTS
   Phosphoenolpyruvate [cytosol] + D-Glucose [extracellular space] → D-Glucose 6-phosphate [cytosol] + Pyruvate [cytosol]
   Genes: CBK89278_1 and CBK89279_1 and CBK90180_1

26. L-glutamate transport via ABC system, EC 3.6.3.21
   ATP [cytosol] + H2O [cytosol] + L-Glutamate [extracellular space] → ADP [cytosol] + L-Glutamate [cytosol] + H+ [cytosol] + Phosphate [cytosol]
   Genes: CBK90125_1 and CBK90126_1

27. L glutamate transport via proton symport  reversible
   L-Glutamate [extracellular space] + H+ [extracellular space] ⇌ L-Glutamate [cytosol] + H+ [cytosol]
   Genes: CBK90527_1

28. Glucan transport via ATP transporter
   ATP [cytosol] + H2O [cytosol] + Beta-1,3/1,4-glucan (Barley, n=6, Glc beta1->3,4 Glc) [extracellular space] → ADP [cytosol] + H+ [cytosol] + Phosphate [cytosol] + Beta-1,3/1,4-glucan (Barley, n=6, Glc beta1->3,4 Glc) [cytosol]

29. Glucan transport via ATP transporter
   ATP [cytosol] + H2O [cytosol] + Beta-1,3/1,4-glucan (Barley, n=4, Glc beta1->3,4 Glc) [extracellular space] → ADP [cytosol] + H+ [cytosol] + Phosphate [cytosol] + Beta-1,3/1,4-glucan (Barley, n=4, Glc beta1->3,4 Glc) [cytosol]

30. Na+/glutamate symport
   L-Glutamate [extracellular space] + Sodium [extracellular space] → L-Glutamate [cytosol] + Sodium [cytosol]
   Genes: CBK90527_1

31. Sn-Glycerol 3-phosphate transport via ABC system, EC 3.6.3.20
   ATP [cytosol] + H2O [cytosol] + Glycerol 3-phosphate [extracellular space] → ADP [cytosol] + Glycerol 3-phosphate [cytosol] + H+ [cytosol] + Phosphate [cytosol]
   Genes: CBK89385_1 and CBK89386_1 and CBK91981_1

32. Ydroxyphenylacetate transport in via proton symporter
   H+ [extracellular space] + 4-Hydroxyphenylacetate [extracellular space] ⇌ H+ [cytosol] + 4-Hydroxyphenylacetate [cytosol]

33. Hydroquinone transport inout via proton symport
   H+ [extracellular space] + Hydroquinone [extracellular space] ⇌ H+ [cytosol] + Hydroquinone [cytosol]

34. Indoleacetaldehyde transport  extracellular
   Indole 3 acetaldehyde [cytosol] ⇌ Indole 3 acetaldehyde [extracellular space]

35. Inositol transport in via proton symport
   H+ [extracellular space] + Myo-Inositol [extracellular space] ⇌ H+ [cytosol] + Myo-Inositol [cytosol]

36. Laminoribiose transport via ABC-transporter
   ATP [cytosol] + H2O [cytosol] + Laminaribiose [extracellular space] → ADP [cytosol] + H+ [cytosol] + Phosphate [cytosol] + Laminaribiose [cytosol]

37. Malate HNa lactate antiporter
   L-Lactate [cytosol] + Sodium [cytosol] + 2 H+ [extracellular space] + L-Malate [extracellular space] → 2 H+ [cytosol] + L-Malate [cytosol] + L-Lactate [extracellular space] + Sodium [extracellular space]
   Genes: CBK91616_1

38. Maltose transport via ABC system, EC 3.6.3.19
   ATP [cytosol] + H2O [cytosol] + Maltose [extracellular space] → ADP [cytosol] + H+ [cytosol] + Maltose [cytosol] + Phosphate [cytosol]

39. MALTHPabc
   ATP [cytosol] + H2O [cytosol] + Maltoheptaose [extracellular space] → ADP [cytosol] + H+ [cytosol] + Maltoheptaose [cytosol] + Phosphate [cytosol]

40. D-mannose transport via PEP:Pyr PTS
   Phosphoenolpyruvate [cytosol] + D-Mannose [extracellular space] → D-Mannose 6-phosphate [cytosol] + Pyruvate [cytosol]
   Genes: CBK89277_1 and CBK89278_1 and CBK89279_1

41. Magnesium transport via ABC system, EC 3.6.3.2
   ATP [cytosol] + H2O [cytosol] + Magnesium [extracellular space] → ADP [cytosol] + H+ [cytosol] + Magnesium [cytosol] + Phosphate [cytosol]
   Genes: CBK89316_1

42. Magnesium transport in/out via permease (no H+)
   Magnesium [extracellular space] → Magnesium [cytosol]
   Genes: CBK89857_1

43. Nitrite transport in via proton symport, reversible
   H+ [extracellular space] + Nitrite [extracellular space] ⇌ H+ [cytosol] + Nitrite [cytosol]

44. O-antigen unit (O5) translocase
   H+ [periplasm] + Undecaprenyl diphosphate galactose-rhamnose-mannose-abequose-acetyl [cytosol] → H+ [cytosol] + Undecaprenyl diphosphate galactose-rhamnose-mannose-abequose-acetyl [periplasm]

45. O-antigen unit (O5) translocase
   Undecaprenyl diphosphate galactose-rhamnose-mannose-abequose-acetyl [periplasm] → Undecaprenyl diphosphate galactose-rhamnose-mannose-abequose-acetyl [extracellular space]

46. Octadecanoate transport via proton symport
   H+ [periplasm] + Octadecanoate (n-C18:0) [periplasm] → H+ [cytosol] + Octadecanoate (n-C18:0) [cytosol]

47. Phosphate transport via ABC system, EC 3.6.3.27
   ATP [cytosol] + H2O [cytosol] + Phosphate [extracellular space] → ADP [cytosol] + H+ [cytosol] + 2 Phosphate [cytosol]
   Genes: CBK89999_1 or (CBK89990_1 and CBK89991_1 and CBK89992_1 and CBK89999_1)

48. Phosphate transport in/out via three Na+ symporter
   3 Sodium [extracellular space] + Phosphate [extracellular space] → 3 Sodium [cytosol] + Phosphate [cytosol]
   Genes: CBK89517_1

49. Raffinose transport in via proton symport
   H+ [extracellular space] + Raffinose [extracellular space] → H+ [cytosol] + Raffinose [cytosol]

50. Riboflavin transport in via proton symport
   H+ [extracellular space] + Riboflavin [extracellular space] → H+ [cytosol] + Riboflavin [cytosol]
   Genes: CBK89587_1

51. Salicin transport via PEP:Pyr PTS
   Phosphoenolpyruvate [cytosol] + Salicin [extracellular space] → Pyruvate [cytosol] + Salicin 6-phosphate [cytosol]
   Genes: CBK89278_1 and CBK89279_1 and CBK90032_1

52. Sulfate transport in via proton symport
   H+ [extracellular space] + Sulfate [extracellular space] → H+ [cytosol] + Sulfate [cytosol]
   Genes: CBK92070_1

53. Sulfur diffusion
   Sulfur [extracellular space] ⇌ Sulfur [cytosol]
   Genes: none (spontaneous)

54. Sucrose transport via PEP:Pyr PTS
   Phosphoenolpyruvate [cytosol] + Sucrose [extracellular space] → Pyruvate [cytosol] + Sucrose 6-phosphate [cytosol]

55. Sulfate transport via ABC system, EC 3.6.3.25
   ATP [cytosol] + H2O [cytosol] + Sulfate [extracellular space] → ADP [cytosol] + H+ [cytosol] + Phosphate [cytosol] + Sulfate [cytosol]
   Genes: CBK92070_1

56. Tartrate/succinate antiporter
   Succinate [cytosol] + L-tartrate [extracellular space] ⇌ L-tartrate [cytosol] + Succinate [extracellular space]

57. Thymine transport inout via proton symport
   H+ [extracellular space] + Thymine [extracellular space] ⇌ H+ [cytosol] + Thymine [cytosol]

58. Trehalose transport via PEP:Pyr PTS, EC 2.7.1.69
   Phosphoenolpyruvate [cytosol] + Trehalose [extracellular space] → Pyruvate [cytosol] + Alpha,alpha'-Trehalose 6-phosphate [cytosol]

59. L tryptophan reversible transport via proton symport
   H+ [extracellular space] + L-Tryptophan [extracellular space] ⇌ H+ [cytosol] + L-Tryptophan [cytosol]

60. Thiosulfate transport via ABC system, EC 3.6.3.25
   ATP [cytosol] + H2O [cytosol] + Thiosulfate [extracellular space] → ADP [cytosol] + H+ [cytosol] + Phosphate [cytosol] + Thiosulfate [cytosol]
   Genes: CBK92070_1

61. Trithionate transport
   Trithionate [extracellular space] → Trithionate [periplasm]

62. Uracil transport in via proton symport
   H+ [extracellular space] + Uracil [extracellular space] → H+ [cytosol] + Uracil [cytosol]
   Genes: CBK90959_1

63. Urate permease
   H+ [extracellular space] + Urate [extracellular space] ⇌ H+ [cytosol] + Urate [cytosol]

64. Xanthine transport in via proton symport
   H+ [extracellular space] + Xanthine [extracellular space] → H+ [cytosol] + Xanthine [cytosol]
   Genes: CBK89782_1

65. Xylotriose ABC transport
   ATP [cytosol] + H2O [cytosol] + Xylotriose [extracellular space] → ADP [cytosol] + H+ [cytosol] + Phosphate [cytosol] + Xylotriose [cytosol]

66. Xylobiose ABC transport
   ATP [cytosol] + H2O [cytosol] + Xylobiose [extracellular space] → ADP [cytosol] + H+ [cytosol] + Phosphate [cytosol] + Xylobiose [cytosol]

Genes: CBK90033_1, CBK89278_1, CBK89279_1, CBK90191_1, CBK90032_1, CBK89983_1, CBK91263_1, CBK89919_1, CBK89920_1, CBK89921_1, CBK89461_1, CBK89762_1, CBK90186_1, CBK91032_1, CBK91033_1, CBK91034_1, CBK91036_1, CBK90380_1, CBK91317_1, CBK90932_1, CBK90933_1, CBK91806_1, CBK89374_1, CBK89369_1, CBK89370_1, CBK90180_1, CBK90125_1, CBK90126_1, CBK90527_1, CBK89385_1, CBK89386_1, CBK91981_1, CBK91616_1, CBK89277_1, CBK89316_1, CBK89857_1, CBK89999_1, CBK89990_1, CBK89991_1, CBK89992_1, CBK89517_1, CBK89587_1, CBK92070_1, CBK90959_1, CBK89782_1

Subsystem: Transport